1419876.0 (lanl/friendlyNets): Glycine, serine and threonine metabolism
Organism: Blastomonas sp. CACIA14H2
24 reactions and 31 genes.
The model file names no subsystems; reactions are grouped by the subsystem or pathway that their identifiers have in BiGG, VMH, KEGG or MetaCyc, so a group may be only a fragment of its pathway.

1. ATP:L-aspartate 4-phosphotransferase, EC 2.7.2.4
   ATP + L-Aspartate <=> 4-Phospho-L-aspartate + ADP  (cytosol)
   Genes: ESZ86706.1

2. L-Aspartate-4-semialdehyde:NADP+ oxidoreductase (phosphorylating), EC 1.2.1.11
   NADPH + H+ + 4-Phospho-L-aspartate => NADP + Phosphate + L-Aspartate4-semialdehyde  (cytosol)
   Genes: ESZ88658.1

3. L-Homoserine:NAD+ oxidoreductase, EC 1.1.1.3
   L-Homoserine + NAD <=> NADH + H+ + L-Aspartate4-semialdehyde  (cytosol)
   Genes: ESZ87994.1

4. L-Homoserine:NADP+ oxidoreductase, EC 1.1.1.3
   NADP + L-Homoserine <=> NADPH + H+ + L-Aspartate4-semialdehyde  (cytosol)
   Genes: ESZ87994.1

5. D-Glycerate:NADP+ 2-oxidoreductase, EC 1.1.1.79, 1.1.1.81
   NADP + Glycerate <=> Hydroxypyruvate + NADPH + H+  (cytosol)
   Genes: ESZ88009.1

6. D-Glycerate:NAD+ 2-oxidoreductase, EC 1.1.1.26, 1.1.1.29, 1.1.1.81
   NAD + Glycerate <=> NADH + H+ + Hydroxypyruvate  (cytosol)
   Genes: ESZ88009.1

7. ATP:L-homoserine O-phosphotransferase, EC 2.7.1.39
   ATP + L-Homoserine => O-Phospho-L-homoserine + ADP + H+  (cytosol)
   Genes: ESZ85734.1

8. O-phospho-L-homoserine phosphate-lyase (adding water;L-threonine-forming), EC 4.2.3.1, 4.2.99.2
   H2O + O-Phospho-L-homoserine => Phosphate + L-Threonine  (cytosol)
   Genes: ESZ87977.1

9. L-threonine ammonia-lyase (2-oxobutanoate-forming), EC 4.3.1.19
   L-Threonine => 2-Oxobutyrate + NH3  (cytosol)
   Genes: ESZ85849.1 or ESZ85677.1

10. L-threonine acetaldehyde-lyase (glycine-forming), EC 4.1.2.5
   L-Threonine <=> Glycine + Acetaldehyde  (cytosol)
   Genes: ESZ86057.1

11. 5,10-Methylenetetrahydrofolate:glycine hydroxymethyltransferase, EC 2.1.2.1
   H2O + Glycine + 5-10-Methylenetetrahydrofolate <=> Tetrahydrofolate + L-Serine  (cytosol)
   Genes: ESZ87172.1

12. L-serine ammonia-lyase, EC 4.2.1.13, 4.3.1.17, 4.3.1.19
   L-Serine => NH3 + Pyruvate  (cytosol)
   Genes: ESZ86010.1 or ESZ87898.1 or ESZ85849.1 or ESZ85677.1 or (ESZ88149.1 and ESZ88149.1)

13. L-serine hydro-lyase [adding 1-C-(indol-3-yl)glycerol 3-phosphate; L-tryptophan and glyceraldehyde-3-phosphate-forming], EC 4.2.1.20
   L-Serine + Indoleglycerol phosphate => H2O + L-Tryptophan + Glyceraldehyde3-phosphate  (cytosol)
   Genes: ESZ88454.1

14. L-serine hydro-lyase (adding homocysteine; L-cystathionine-forming), EC 4.2.1.22
   L-Serine + Homocysteine <=> (2R)-2-azaniumyl-4-{[(2R)-2-azaniumyl-2-carboxylatoethyl]sulfanyl}butanoate + H2O  (cytosol)
   Genes: ESZ88382.1

15. CYSTAGLY-RXN
   H2O + (2R)-2-azaniumyl-4-{[(2R)-2-azaniumyl-2-carboxylatoethyl]sulfanyl}butanoate => NH3 + L-Cysteine + 2-Oxobutyrate  (cytosol)

16. S-aminomethyldihydrolipoylprotein:(6S)-tetrahydrofolate aminomethyltransferase (ammonia-forming), EC 2.1.2.10
   Tetrahydrofolate + S-Aminomethyldihydrolipoylprotein => Dihydrolipolprotein + NH3 + 5-10-Methylenetetrahydrofolate  (cytosol)
   Genes: ESZ88910.1 and ESZ88911.1

17. glycine:lipoylprotein oxidoreductase (decarboxylating and acceptor-aminomethylating), EC 1.4.4.2
   Lipoylprotein + Glycine + H+ => S-Aminomethyldihydrolipoylprotein + CO2  (cytosol)
   Genes: ESZ88909.1 or ESZ88908.1

18. Succinyl-CoA:glycine C-succinyl-transferase(decarboxylating), EC 2.3.1.37
   Glycine + H+ + Succinyl-CoA => CoA + CO2 + 5-Aminolevulinate  (cytosol)
   Genes: ESZ85668.1 or ESZ87578.1

19. L-Allothreonine acetaldehyde-lyase, EC 4.1.2.48, 4.1.2.49, 4.1.2.5
   L-Allothreonine <=> Glycine + Acetaldehyde  (cytosol)
   Genes: ESZ86057.1

20. O-phospho-L-serine phosphohydrolase, EC 3.1.3.3
   phosphoserine + H2O => Phosphate + L-Serine  (cytosol)
   Genes: ESZ86457.1

21. 3-Phospho-D-glycerate:NAD+ 2-oxidoreductase, EC 1.1.1.95
   NAD + 3-Phosphoglycerate <=> 3-Phosphonooxypyruvate + NADH + H+  (cytosol)
   Genes: ESZ85931.1 or ESZ88187.1

22. 3-Phosphoserine:2-oxoglutarate aminotransferase, EC 2.6.1.52
   2-Oxoglutarate + phosphoserine <=> L-Glutamate + 3-Phosphonooxypyruvate  (cytosol)
   Genes: ESZ85930.1

23. D-serine ammonia-lyase, EC 4.3.1.18
   D-Serine => NH3 + Pyruvate  (cytosol)
   Genes: ESZ89027.1

24. choline dehydrogenase, EC 1.1.1.1
   NAD + Choline <=> Betaine aldehyde + NADH + H+  (cytosol)
   Genes: ESZ88778.1 or ESZ87823.1 or ESZ85654.1 or ESZ88846.1 or ESZ87924.1

Genes: ESZ86010.1, ESZ87898.1, ESZ85849.1, ESZ85677.1, ESZ88149.1, ESZ86706.1, ESZ87172.1, ESZ87994.1, ESZ88658.1, ESZ88009.1, ESZ85734.1, ESZ86457.1, ESZ87977.1, ESZ88909.1, ESZ88908.1, ESZ85668.1, ESZ87578.1, ESZ85931.1, ESZ88187.1, ESZ88910.1, ESZ88911.1, ESZ89027.1, ESZ86057.1, ESZ88778.1, ESZ87823.1, ESZ85654.1, ESZ88846.1, ESZ87924.1, ESZ88454.1, ESZ85930.1, ESZ88382.1